One subsystem of AUG25_reduced_model_CF_WT_P6_Bio141 (LewisLabUCSD/iCHO3K), a genome-scale metabolic model of an organism or community that the file does not name: 3 reactions and 2 genes.

1. adenine phosphoribosyltransferase, EC 2.4.2.7, 2.4.2.8
   adenine + 5-phospho-alpha-d-ribose 1-diphosphate => amp c10h12n5o7p + diphosphate  (cytosol)
   Genes: Aprt

2. guanine phosphoribosyltransferase, EC 2.4.2.22, 2.4.2.7, 2.4.2.8
   5-phospho-alpha-d-ribose 1-diphosphate + guanine => diphosphate + gmp c10h12n5o8p  (cytosol)
   Genes: Hprt1

3. hypoxanthine phosphoribosyltransferase (Hypoxanthine), EC 2.4.2.8
   5-phospho-alpha-d-ribose 1-diphosphate + hypoxanthine => diphosphate + imp c10h11n4o8p  (cytosol)
   Genes: Hprt1

Subsystem: NUCLEOTIDE SALVAGE PATHWAY